Path2Models BMID000000140909: Biotin metabolism
Organism: Pseudomonas aeruginosa (strain ATCC 15692 / PAO1 / 1C / PRS 101 / LMG 12228)
18 reactions and 24 genes.
The model assigns no subsystems; reactions are grouped by the KEGG pathway of their KEGG reaction, so a group may be only a fragment of its pathway. Arrows are two-way because the pipeline did not curate directions.

- H(+) + AMP + Holo-[carboxylase] ⇌ biotinyl-5'-AMP + Apo-[carboxylase] in the intracellular. Biotinyl-5'-AMP:apo-[carboxylase] ligase (AMP-forming) (EC 6.3.4.10, 6.3.4.11, 6.3.4.15, 6.3.4.9), encoded by birA [PA4280]. KEGG R05145.
- H(+) + ATP + biotin ⇌ diphosphate(3-) + biotinyl-5'-AMP in the intracellular. biotin:CoA ligase (AMP-forming) (EC 6.2.1.11, 6.3.4.10, 6.3.4.11, 6.3.4.15, 6.3.4.9), encoded by birA [PA4280]. KEGG R01074.
- diphosphate(3-) + AMP + pimeloyl-CoA(5-) ⇌ CoA + pimelate(2-) + ATP in the intracellular. 6-Carboxyhyxanoate:CoA ligase (AMP-forming) (EC 6.2.1.14), encoded by MetaCyc_GCXG_1218_MONOMER. KEGG R03209.
- 3 H(+) + dethiobiotin(1-) + ADP + phosphate ⇌ 7,8-diaminononanoate cation + CO(2) + ATP in the intracellular. 7,8-Diaminononanoate:carbon-dioxide cyclo-ligase (EC 6.3.3.3), encoded by bioD [PA0504]. KEGG R03182.
- H(+) + L-alanine zwitterion + pimeloyl-CoA(5-) ⇌ 8-amino-7-oxononanoic acid zwitterion + CoA + CO(2) in the intracellular. 6-Carboxyhexanoyl-CoA:L-alanine C-carboxyhexanoyltransferase (decarboxylating) (EC 2.3.1.47), encoded by bioF [PA0501] or MetaCyc_GCXG_683_MONOMER. KEGG R03210.
- 8-amino-7-oxononanoic acid zwitterion + S-adenosyl-L-methionine ⇌ 7,8-diaminononanoate cation + S-adenosyl-4-methylthio-2-oxobutanoate in the intracellular. S-Adenosyl-L-methionine:8-amino-7-oxononanoate aminotransferase (EC 2.6.1.62), encoded by bioA [PA0420] or MetaCyc_GCXG_601_MONOMER. KEGG R03231.
- 8-amino-7-oxononanoic acid zwitterion + CO(2) + holo-[acyl-carrier protein] ⇌ Pimelyl-[acyl-carrier protein] + L-alanine zwitterion in the intracellular. RXN-11484.c (EC 2.3.1.47), encoded by bioF [PA0501]. KEGG R10124.
- Pimelyl-[acyl-carrier protein] + methanol ⇌ Pimelyl-[acyl-carrier protein] methyl ester + H2O in the intracellular. pimelyl-[acyl-carrier protein] methyl ester hydrolase (EC 3.1.1.85), encoded by PA0502. KEGG R09725.
- H(+) + NADPH + Enoylpimeloyl-[acp] methyl ester ⇌ Pimelyl-[acyl-carrier protein] methyl ester + NADP(+) in the intracellular. pimelyl-[acyl-carrier protein]-methyl-ester:NADP+ oxidoreductase (EC 1.3.1.10), encoded by fabI [PA1806]. KEGG R10122.
- H(+) + NADPH + 3-Ketoglutaryl-[acp] methyl ester ⇌ NADP(+) + 3-Hydroxyglutaryl-[acp] methyl ester in the intracellular. 3-hydroxyglutaryl-[acp]-methyl-ester:NADP+ oxidoreductase (EC 1.1.1.100), encoded by PA0182 or PA1470 or PA1827 or fabG [PA2967] or PA4089 or speA [PA4389] or PA4786 or PA5524. KEGG R10116.
- H2O + Enoylglutaryl-[acp] methyl ester ⇌ 3-Hydroxyglutaryl-[acp] methyl ester in the intracellular. 3-hydroxyglutaryl-[acp]-methyl-ester hydro-lyase (EC 4.2.1.59), encoded by fabZ [PA3645]. KEGG R10117.
- H(+) + NADPH + Enoylglutaryl-[acp] methyl ester ⇌ NADP(+) + Glutaryl-[acp] methyl ester in the intracellular. glutaryl-[acp]-methyl-ester:NADP+ oxidoreductase (EC 1.3.1.10), encoded by fabI [PA1806]. KEGG R10118.
- CO(2) + holo-[acyl-carrier protein] + 3-Ketopimeloyl-[acp] methyl ester ⇌ carboxyacetyl-[acyl-carrier protein] + Glutaryl-[acp] methyl ester in the intracellular. glutaryl-[acp]-methyl-ester:malonyl-[acyl-carrier protein] C-acyltransferase (decarboxylating) (EC 2.3.1.179, 2.3.1.41), encoded by PA0098 or fabB [PA1609] or fabF2 [PA1373] or fabF1 [PA2965]. KEGG R10119.
- H(+) + S-adenosyl-L-homocysteine + Malonyl-[acp] methyl ester ⇌ S-adenosyl-L-methionine + carboxyacetyl-[acyl-carrier protein] in the intracellular. S-adenosyl-L-methionine:malonyl-CoA O-methyltransferase (EC 2.1.1.197), encoded by PA0503. KEGG R09543.
- 2 H(+) + dethiobiotin(1-) + 2 S-adenosyl-L-methionine + 2 e(-) + a sulfur acceptor ⇌ biotin + 2 5'-deoxyadenosine + 2 L-methionine zwitterion in the intracellular. dethiobiotin:sulfur sulfurtransferase (EC 2.8.1.6), encoded by bioB [PA0500]. KEGG R01078.
- CO(2) + holo-[acyl-carrier protein] + 3-Ketoglutaryl-[acp] methyl ester ⇌ carboxyacetyl-[acyl-carrier protein] + Malonyl-[acp] methyl ester in the intracellular. malonyl-[acyl-carrier protein]-methyl-ester:malonyl-[acyl-carrier protein] C-acyltransferase (EC 2.3.1.179, 2.3.1.41), encoded by PA0098 or fabB [PA1609] or fabF2 [PA1373] or fabF1 [PA2965]. KEGG R10115.
- H(+) + NADPH + 3-Ketopimeloyl-[acp] methyl ester ⇌ NADP(+) + 3-Hydroxypimeloyl-[acp] methyl ester in the intracellular. 3-hydroxypimeloyl-[acp]-methyl-ester:NADP+ oxidoreductase (EC 1.1.1.100), encoded by PA0182 or PA1470 or PA1827 or fabG [PA2967] or PA4089 or speA [PA4389] or PA4786 or PA5524. KEGG R10120.
- H2O + Enoylpimeloyl-[acp] methyl ester ⇌ 3-Hydroxypimeloyl-[acp] methyl ester in the intracellular. 3-hydroxypimeloyl-[acp]-methyl-ester hydro-lyase (EC 4.2.1.59), encoded by fabZ [PA3645]. KEGG R10121.

Genes: birA, bioB, bioD, bioA, MetaCyc_GCXG_601_MONOMER, bioF, MetaCyc_GCXG_683_MONOMER, PA0502, PA0503, PA0182, PA1470, PA1827, fabG, PA4089, speA, PA4786, PA5524, fabZ, fabI, PA0098, fabB, fabF2, fabF1, MetaCyc_GCXG_1218_MONOMER